Lipopolysaccharide biosynthesis - Campylobacter fetus subsp. fetus 04/554
KEGG pathway cft00540
Organism: Campylobacter fetus subsp. fetus 04/554 (Prokaryotes > Bacteria > Campylobacterota > Campylobacter)
Genes are placed on KEGG's reference pathway by orthology. The organism may not use every step.
Class: Metabolism > Glycan biosynthesis and metabolism

[KDO2-lipid A biosynthesis, Raetz pathway, LpxL-LpxM type (module M00060, partly present)]
1) UDP-N-acetyl-alpha-D-glucosamine => UDP-3-O-(3-hydroxytetradecanoyl)-N-acetylglucosamine. (3R)-3-Hydroxytetradecanoyl-[acyl-carrier protein] + UDP-N-acetyl-alpha-D-glucosamine <=> Acyl-carrier protein + UDP-3-O-(3-hydroxytetradecanoyl)-N-acetylglucosamine (R04567, EC 2.3.1.129). Catalysed by UDP-N-acetylglucosamine acyltransferase: lpxA (CFF04554_0313).
2) UDP-3-O-(3-hydroxytetradecanoyl)-N-acetylglucosamine => UDP-3-O-(3-hydroxytetradecanoyl)-D-glucosamine. UDP-3-O-(3-hydroxytetradecanoyl)-N-acetylglucosamine + H2O <=> UDP-3-O-(3-hydroxytetradecanoyl)-D-glucosamine + Acetate (R04587, EC 3.5.1.108). Catalysed by UDP-3-O-[3-hydroxymyristoyl] N-acetylglucosamine deacetylase: lpxC (CFF04554_1509).
3) UDP-3-O-(3-hydroxytetradecanoyl)-D-glucosamine => UDP-2,3-bis(3-hydroxytetradecanoyl)glucosamine. UDP-3-O-(3-hydroxytetradecanoyl)-D-glucosamine + (3R)-3-Hydroxytetradecanoyl-[acyl-carrier protein] <=> UDP-2,3-bis(3-hydroxytetradecanoyl)glucosamine + Acyl-carrier protein (R04550, EC 2.3.1.191). Catalysed by UDP-3-O-[3-hydroxymyristoyl] glucosamine N-acyltransferase: lpxD (CFF04554_0824).
4) UDP-2,3-bis(3-hydroxytetradecanoyl)glucosamine => Lipid X. UDP-2,3-bis(3-hydroxytetradecanoyl)glucosamine + H2O <=> UMP + Lipid X (R04549, EC 3.6.1.54). Catalysed by UDP-2,3-diacylglucosamine hydrolase: CFF04554_0329.
5) UDP-2,3-bis(3-hydroxytetradecanoyl)glucosamine + Lipid X => Lipid A disaccharide. UDP-2,3-bis(3-hydroxytetradecanoyl)glucosamine + Lipid X <=> UDP + Lipid A disaccharide (R04606, EC 2.4.1.182). Catalysed by lipid-A-disaccharide synthase: lpxB (CFF04554_0326).
6) Lipid A disaccharide => 2,3,2'3'-Tetrakis(3-hydroxytetradecanoyl)-D-glucosaminyl-1,6-beta-D-glucosamine 1,4'-bisphosphate. ATP + Lipid A disaccharide <=> ADP + 2,3,2'3'-Tetrakis(3-hydroxytetradecanoyl)-D-glucosaminyl-1,6-beta-D-glucosamine 1,4'-bisphosphate (R04657, EC 2.7.1.130). Catalysed by tetraacyldisaccharide 4'-kinase: lpxK (CFF04554_1066).
7) 2,3,2'3'-Tetrakis(3-hydroxytetradecanoyl)-D-glucosaminyl-1,6-beta-D-glucosamine 1,4'-bisphosphate => 3-Deoxy-D-manno-octulosonyl-lipid IV(A). 2,3,2'3'-Tetrakis(3-hydroxytetradecanoyl)-D-glucosaminyl-1,6-beta-D-glucosamine 1,4'-bisphosphate + CMP-3-deoxy-D-manno-octulosonate <=> 3-Deoxy-D-manno-octulosonyl-lipid IV(A) + CMP (R04658, EC 2.4.99.12). Catalysed by 3-deoxy-D-manno-octulosonic-acid transferase: kdtA (CFF04554_1032).
8) 3-Deoxy-D-manno-octulosonyl-lipid IV(A) => KDO2-lipid IVA. 3-Deoxy-D-manno-octulosonyl-lipid IV(A) + CMP-3-deoxy-D-manno-octulosonate <=> KDO2-lipid IVA + CMP (R05074, EC 2.4.99.13). Catalysed by 3-deoxy-D-manno-octulosonic-acid transferase: kdtA.
9) KDO2-lipid IVA => Lauroyl-KDO2-lipid IV(A). Dodecanoyl-[acyl-carrier protein] + KDO2-lipid IVA <=> Lauroyl-KDO2-lipid IV(A) + Acyl-carrier protein (R05146, EC 2.3.1.241). Catalysed by Kdo2-lipid IVA lauroyltransferase/acyltransferase: waaM (CFF04554_1412).
10) Lauroyl-KDO2-lipid IV(A) => KDO2-lipid A. Reaction R05075. No gene is listed for this step.

[Further reactions]
  1-Dephospho-KDO2-lipid A => 1-PEtN-KDO2-lipid A. Phosphatidylethanolamine + 1-Dephospho-KDO2-lipid A <=> Diacylglycerol + 1-PEtN-KDO2-lipid A (R12202, EC 2.7.8.43). Catalysed by lipid A ethanolaminephosphotransferase: eptA (CFF04554_1722).
  KDO2-lipid A => KDO2-lipid A 1-(2-aminoethyl diphosphate). Phosphatidylethanolamine + KDO2-lipid A <=> Diacylglycerol + KDO2-lipid A 1-(2-aminoethyl diphosphate) (R11555, EC 2.7.8.43). Catalysed by lipid A ethanolaminephosphotransferase: eptA.
  KDO2-lipid A 1-(2-aminoethyl diphosphate) => KDO2-lipid A 1,4'-bis(2-aminoethyl diphosphate). Phosphatidylethanolamine + KDO2-lipid A 1-(2-aminoethyl diphosphate) <=> Diacylglycerol + KDO2-lipid A 1,4'-bis(2-aminoethyl diphosphate) (R11557, EC 2.7.8.43). Catalysed by lipid A ethanolaminephosphotransferase: eptA.
  Octadecanoyl-[acyl-carrier protein] + H. pylori KDO2-lipid IVA <=> Stearoyl-KDO2-lipid IVA + Acyl-carrier protein (R12193, EC 2.3.1.-). Catalysed by Kdo2-lipid IVA lauroyltransferase/acyltransferase: waaM.
  3-Deoxy-D-manno-octulosonyl-lipid IV(A) + CMP-3-deoxy-D-manno-octulosonate <=> Di[3-deoxy-D-manno-octulosonyl]-lipid IV(A) + CMP (R06285, EC 2.4.99.13). Catalysed by 3-deoxy-D-manno-octulosonic-acid transferase: kdtA.

[Other genes on the map]
  waaC (CFF04554_1411): heptosyltransferase I [K02841; EC 2.4.99.23]
  CFF04554_1423: heptosyltransferase II [K02843; EC 2.4.99.24]
  CFF04554_1610: glycosyltransferase, GT9 family [K02843; EC 2.4.99.24]
  waaQ (CFF04554_1414): heptosyltransferase III [K02849; EC 2.4.99.25]
  CFF04554_1422: glycosyltransferase, GT1 family [K02844; EC 2.4.1.-]
